Genome-scale model of Yarrowia lipolytica W29 (yhong075-sketch/iyali26_gem): Aminoacyl-tRNA biosynthesis
Organism: Yarrowia lipolytica
26 reactions and 27 genes.

reaction | equation | compartment | EC | gene rule | PMID
alanyl-tRNA synthetase | L-alanine + ATP + tRNA(Ala) => AMP + diphosphate + Ala-tRNA(Ala) | cytoplasm | 6.1.1.7 | YALI1_B05571g [YALI1B05571g] | -
arginyl-tRNA synthetase | ATP + L-arginine + tRNA(Arg) => AMP + diphosphate + Arg-tRNA(Arg) | cytoplasm | 6.1.1.19 | YALI1_E21345g [YALI1E21345g] | -
arginyl-tRNA synthetase | ATP + L-arginine + tRNA(Arg), mitchondrial => AMP + diphosphate + Arg-tRNA(Arg) | mitochondria | 6.1.1.19 | YALI1_E21345g [YALI1E21345g] | -
Asparaginyl-tRNA synthetase | ATP + L-asparagine + tRNA(Asn) => AMP + diphosphate + Asn-tRNA(Asn) | cytoplasm | 6.1.1.22 | YALI1_E05907g [YALI1E05907g] | -
asparaginyl-tRNA synthetase, miotchondrial | ATP + L-asparagine + tRNA(Asn), mitchondrial => AMP + diphosphate + Asn-tRNA(Asn) | mitochondria | 6.1.1.22 | YALI1_E05833g [YALI1E05833g] | -
Aspartyl-tRNA synthetase | ATP + L-aspartate + tRNA(Asp) => AMP + diphosphate + Asp-tRNA(Asp) | cytoplasm | 6.1.1.12 | YALI1_D28087g [YALI1D28087g] | -
Aspartyl-tRNA synthetase | ATP + L-aspartate + tRNA(Asp), mitchondrial => AMP + diphosphate + Asp-tRNA(Asp) | mitochondria | 6.1.1.12, 6.1.1.23 | YALI1_F33819g [YALI1F33819g] | -
cysteinyl-tRNA synthetase | ATP + L-cysteine + tRNA(Cys) => AMP + diphosphate + Cys-tRNA(Cys) | cytoplasm | 6.1.1.16 | YALI1_D18577g [YALI1D18577g] | -
glutaminyl-tRNA synthetase | L-glutamine + ATP + tRNA(Gln) => AMP + diphosphate + Gln-tRNA(Gln) | cytoplasm | 6.1.1.18 | YALI1_C04882g [YALI1C04882g] | -
glutamyl-tRNA synthetase | L-glutamate + ATP + tRNA(Glu) => AMP + diphosphate + Glu-tRNA(Glu) | cytoplasm | 6.1.1.17 | YALI1_E33633g [YALI1E33633g] | -
glutamyl-tRNA synthetase | L-glutamate + ATP + tRNA(Glu), mitchondrial => AMP + diphosphate + Glu-tRNA(Glu) | mitochondria | 6.1.1.17 | YALI1_E21230g [YALI1E21230g] | -
glycyl-tRNA synthetase | ATP + L-glycine + tRNA(Gly) => AMP + diphosphate + Gly-tRNA(Gly) | cytoplasm | 6.1.1.14 | YALI1_E17574g [YALI1E17574g] | -
histidyl-tRNA synthetase | ATP + L-histidine + tRNA(His) => AMP + diphosphate + His-tRNA(His) | cytoplasm | 6.1.1.21 | YALI1_E16068g [YALI1E16068g] | -
histidyl-tRNA synthetase | ATP + L-histidine + tRNA(His), mitchondrial => AMP + diphosphate + His-tRNA(His) | mitochondria | 6.1.1.21 | YALI1_E16068g [YALI1E16068g] | -
lysyl-tRNA synthetase | ATP + L-lysine + tRNA(Lys) => AMP + diphosphate + Lys-tRNA(Lys) | cytoplasm | 6.1.1.6 | YALI1_F21769g [YALI1F21769g] | -
lysyl-tRNA synthetase | ATP + L-lysine + tRNA(Lys), mitchondrial => AMP + diphosphate + Lys-tRNA(Lys) | mitochondria | 6.1.1.6 | YALI1_D30570g [YALI1D30570g] | -
methionyl-tRNA synthetase | L-methionine + ATP + tRNA(Met) => AMP + diphosphate + Met-tRNA(Met) | cytoplasm | 6.1.1.10 | YALI1_F37354g [YALI1F37354g] | -
methionyl-tRNA synthetase | ATP + L-methionine + tRNA(Met), mitchondrial => AMP + diphosphate + Met-tRNA(Met) | mitochondria | 6.1.1.10 | YALI1_D04566g [YALI1D04566g] | -
phenylalanyl-tRNA synthetase | ATP + L-phenylalanine + tRNA(Phe) => AMP + diphosphate + Phe-tRNA(Phe) | cytoplasm | 6.1.1.20 | COBRAProtein554 [YALI1E27144g] and YALI1_D20473g [YALI1D20473g] | -
phenylalanyl-tRNA synthetase | ATP + L-phenylalanine + tRNA(Phe), mitchondrial => AMP + diphosphate + Phe-tRNA(Phe) | mitochondria | 6.1.1.20 | YALI1_C25782g [YALI1C25782g] | -
prolyl-tRNA synthetase | ATP + L-proline + tRNA(Pro) => H+_p+1 + AMP + diphosphate + Pro-tRNA(Pro) | cytoplasm | 6.1.1.15 | YALI1_D19110g [YALI1D19110g] or YALI1_E05929g [YALI1E05929g] | -
seryl-tRNA synthetase | ATP + L-serine + tRNA(Ser) => AMP + diphosphate + Ser-tRNA(Ser) | cytoplasm | 6.1.1.11 | YALI1_B07957g [YALI1B07957g] or YALI1_F03908g [YALI1F03908g] | -
threonyl-tRNA synthetase | ATP + L-threonine + tRNA(Thr) => AMP + diphosphate + Thr-tRNA(Thr) | cytoplasm | 6.1.1.3 | COBRAProtein641 [YALI1A09121g] or YALI1_F14882g [YALI1F14882g] | -
threonyl-tRNA synthetase | ATP + L-threonine + tRNA(Thr), mitchondrial => AMP + diphosphate + Thr-tRNA(Thr) | mitochondria | 6.1.1.3 | COBRAProtein641 [YALI1A09121g] or YALI1_F14882g [YALI1F14882g] | -
tyrosyl-tRNA synthetase | ATP + L-tyrosine + tRNA(Tyr) => AMP + diphosphate + Tyr-tRNA(Tyr) | cytoplasm | 6.1.1.1 | YALI1_C21487g [YALI1C21487g] | -
tyrosyl-tRNA synthetase | ATP + L-tyrosine + tRNA(Tyr), mitchondrial => AMP + diphosphate + Tyr-tRNA(Tyr) | mitochondria | 6.1.1.1 | YALI1_E34408g [YALI1E34408g] | -

Genes: YALI1_B05571g, YALI1_E21345g, YALI1_E05907g, YALI1_E05833g, YALI1_D28087g, YALI1_F33819g, YALI1_D18577g, YALI1_C04882g, YALI1_E33633g, YALI1_E21230g, YALI1_E17574g, YALI1_E16068g, YALI1_F21769g, YALI1_D30570g, YALI1_F37354g, YALI1_D04566g, COBRAProtein554, YALI1_D20473g, YALI1_C25782g, YALI1_D19110g, YALI1_E05929g, YALI1_B07957g, YALI1_F03908g, COBRAProtein641, YALI1_F14882g, YALI1_C21487g, YALI1_E34408g